One subsystem of 1465490.0 (lanl/friendlyNets), a genome-scale metabolic model of Parafilimonas terrae: 22 reactions and 43 genes.
The model file names no subsystems; reactions are grouped by the subsystem or pathway that their identifiers have in BiGG, VMH, KEGG or MetaCyc, so a group may be only a fragment of its pathway.

reaction | equation | compartment | EC | gene rule | PMID
Propanoyl-CoA:carbon-dioxide ligase (ADP-forming) | Propionyl-CoA + ATP + H2CO3 => D-methylmalonyl-CoA + ADP + Phosphate + H+ | cytosol | 6.4.1.3 | MBE7196674.1 or MBE7204829.1 or MBE7200731.1 or MBE7201686.1 or MBE7203405.1 | -
Methylmalonyl-CoA epimerase | L-methylmalonyl-CoA <=> D-methylmalonyl-CoA | cytosol | 5.1.99.1 | MBE7203773.1 or MBE7203206.1 or MBE7198282.1 | -
(2S,3S)-3-hydroxy-2-methylbutanoyl-CoA:NAD+ oxidoreductase | 2-methyl-3-hydroxy-butyryl-CoA + NAD <=> 2-Methylacetoacetyl-CoA + NADH + H+ | cytosol | 1.1.1.178, 1.1.1.35 | (MBE7198613.1 or MBE7198589.1 or MBE7203758.1) and (MBE7203735.1 or MBE7198613.1 or MBE7197650.1 or MBE7197649.1 or MBE7203758.1 or MBE7198589.1) | -
acetyl-CoA:propanoyl-CoA 2-C-acetyltransferase | Acetyl-CoA + Propionyl-CoA <=> CoA + 2-Methylacetoacetyl-CoA | cytosol | 2.3.1.16, 2.3.1.9 | MBE7198586.1 or MBE7203092.1 or MBE7199504.1 or MBE7198785.1 or MBE7202498.1 or MBE7202119.1 or MBE7199326.1 | -
2-methylpropanoyl-CoA:enzyme N6-(dihydrolipoyl)lysine S-(2-methylpropanoyl)transferase | Dihydrolipoamide + Isobutyryl-CoA <=> CoA + S-(2-Methylpropionyl)-dihydrolipoamide | cytosol | 2.3.1.168 | MBE7203291.1 or MBE7199549.1 | -
rxn07431 | Lipoamide + 2-Methyl-1-hydroxypropyl-TPP <=> TPP + S-(2-Methylpropionyl)-dihydrolipoamide | cytosol | 1.2.4.4 | MBE7204496.1 and MBE7204496.1 | -
rxn07434 | 3MOP + TPP + H+ => 2-Methyl-1-hydroxybutyl-TPP + CO2 | cytosol | 1.2.4.4 | MBE7204496.1 and MBE7204496.1 | -
rxn07435 | Lipoamide + 2-Methyl-1-hydroxybutyl-TPP <=> S-(2-Methylbutanoyl)-dihydrolipoamide-E + TPP | cytosol | 1.2.4.4 | MBE7204496.1 and MBE7204496.1 | -
rxn07433 | 3-Methyl-1-hydroxybutyl-TPP + Lipoamide <=> S-(3-Methylbutanoyl)-dihydrolipoamide-E + TPP | cytosol | 1.2.4.4 | MBE7204496.1 and MBE7204496.1 | -
rxn07430 | TPP + H+ + 3-Methyl-2-oxobutanoate => CO2 + 2-Methyl-1-hydroxypropyl-TPP | cytosol | 1.2.4.4 | MBE7204496.1 and MBE7204496.1 | -
rxn07432 | TPP + H+ + 4MOP => CO2 + 3-Methyl-1-hydroxybutyl-TPP | cytosol | 1.2.4.4 | MBE7204496.1 and MBE7204496.1 | -
3-methylbutanoyl-CoA:enzyme N6-(dihydrolipoyl)lysine S-(3-methylbutanoyl)transferase | Dihydrolipoamide + Isovaleryl-CoA <=> CoA + S-(3-Methylbutanoyl)-dihydrolipoamide-E | cytosol | 2.3.1.168 | MBE7203291.1 or MBE7199549.1 | -
(S)-2-methylbutanoyl-CoA:enzyme N6-(dihydrolipoyl)lysine S-(2-methylbutanoyl)transferase | 2-Methylbutyryl-CoA + Dihydrolipoamide <=> CoA + S-(2-Methylbutanoyl)-dihydrolipoamide-E | cytosol | 2.3.1.168 | MBE7203291.1 or MBE7199549.1 | -
L-Isoleucine:2-oxoglutarate aminotransferase | L-Isoleucine + 2-Oxoglutarate <=> L-Glutamate + 3MOP | cytosol | 2.6.1.42 | MBE7201975.1 or MBE7202785.1 | -
L-Valine:2-oxoglutarate aminotransferase | 2-Oxoglutarate + L-Valine <=> L-Glutamate + 3-Methyl-2-oxobutanoate | cytosol | 2.6.1.42, 2.6.1.6 | MBE7201975.1 or MBE7202785.1 | -
L-Leucine:2-oxoglutarate aminotransferase | 2-Oxoglutarate + L-Leucine <=> 4MOP + L-Glutamate | cytosol | 2.6.1.42, 2.6.1.6, 2.6.1.67 | MBE7201975.1 or MBE7202785.1 | -
(S)-3-Hydroxyisobutyryl-CoA hydro-lyase | Methacrylyl-CoA + H2O <=> (S)-3-Hydroxyisobutyryl-CoA | cytosol | 4.2.1.17 | MBE7203505.1 or MBE7198788.1 or MBE7203618.1 or MBE7201332.1 or MBE7204166.1 or MBE7199736.1 or MBE7196736.1 or MBE7196243.1 or MBE7203735.1 or MBE7200114.1 | -
(2S,3S)-3-Hydroxy-2-methylbutanoyl-CoA hydro-liase | 2-methyl-3-hydroxy-butyryl-CoA <=> Tiglyl-CoA + H2O | cytosol | 4.2.1.17 | MBE7198613.1 or MBE7198589.1 or MBE7203758.1 or MBE7203505.1 or MBE7198788.1 or MBE7203618.1 or MBE7201332.1 or MBE7204166.1 or MBE7199736.1 or MBE7196736.1 or MBE7196243.1 or MBE7203735.1 or MBE7200114.1 | -
3-Methylbutanoyl-CoA:(acceptor) 2,3-oxidoreductase | Dimethylacryloyl-CoA + FADH2 => Isovaleryl-CoA + FAD + H+ | cytosol | 1.3.8.4, 1.3.99.10, 1.3.99.3 | MBE7200939.1 | -
L-Alanine:3-oxopropanoate aminotransferase | 3-Oxo-2-methylpropanoate + L-Alanine <=> L-3-Amino-isobutyrate + Pyruvate | cytosol | 2.6.1.18 | MBE7198761.1 or MBE7196567.1 or MBE7201846.1 | -
(R)-Methylmalonyl-CoA CoA-carbonylmutase | L-methylmalonyl-CoA <=> Succinyl-CoA | cytosol | 5.4.99.2 | MBE7204222.1 | -
3-Methylcrotonoyl-CoA:carbon-dioxide ligase (ADP-forming) | ATP + H2CO3 + Dimethylacryloyl-CoA => 3-Methylglutaconyl-CoA + ADP + Phosphate + H+ | cytosol | 6.4.1.4 | MBE7200941.1 or MBE7201607.1 or MBE7200940.1 | -

Subsystem: Valine, leucine and isoleucine degradation